Rubrobacter xylanophilus DSM 9941 (ModelSEED/ProjectNotebooks): Exchange and demand reactions
Organism: Rubrobacter xylanophilus DSM 9941
87 reactions.

Boundary reactions, extracellular space, both ways: N-Acetyl-D-glucosamine; Ala-Gln; NH3; Amylotriose; Glycerol; L-methionine R-oxide; Maltohexaose; Sulfate; L-alanylglycine; CO2; Spermidine; crotonobetaine; Gly-Phe; Maltose; Molybdate; Ala-Leu; BET; BIOT; Thyminose; gly-asn-L; gly-glu-L; Hg2+; Arsenite; Butyrate; L-Lactate; Uracil; L-Isoleucine; Citrate; K+; L-Leucine; Vitamin B12r; met-L-ala-L; Phosphate; (S)(+)-Allantoin_C4H6N4O3; Nitrite; D-Ribose; O2; L-Methionine S-oxide; L-Methionine; Urea; L-Proline; Arsenate; Putrescine; Nitrate; Gly-Leu; Acetoacetate; Thiamin; Cl-; L-Glutamine; fe3; Cys-Gly; Cytosine; H2O; gly-pro-L; Butyro-betaine; Gly-Tyr; Zn2+; ala-L-glu-L; Cu2+; L-Valine; ARSENOBETAINE; L-Glutamate; Mg; Co2+; Cd2+; Ala-His; Fe(III)dicitrate; chromate; ala-L-Thr-L; ala-L-asp-L; Pb; Glycerol-3-phosphate; Gly-Gln; Galactose; Gly-Met; Ca2+; D-Galactonate; HYXN; Fe2+; Cbl; Gly-Cys; H+; gly-asp-L; Mn2+; D-Methionine; Vitamin B12.
Boundary reactions, cytosol, both ways: Biomass.